siroheme biosynthesis in Dorea formicigenerans ATCC 27755
Subsystem of Generated by homology with MetaCyc database (JunGeng/Microbiota-D3), a genome-scale metabolic model of Dorea formicigenerans ATCC 27755. It holds 4 reactions and 2 genes.

- S-Adenosyl-L-methionine + uroporphyrinogen-III → S-adenosyl-L-homocysteine + precorrin-1 + H+ in the system. uroporphyrinogen-III C-methyltransferase;uroporphyrin-III (C2)-methyltransferase;S-adenosyl-L-methionine:uroporphyrinogen-III C-methyltransferase;uroporphyrinogen-III (C2)-methyltransferase, encoded by WP_005335370.1 or WP_005335374.1.
- precorrin-1 + S-Adenosyl-L-methionine → S-adenosyl-L-homocysteine + precorrin-2 in the system. uroporphyrinogen-III (C7)-methyltransferase;uroporphyrin-III (C7)-methyltransferase;precorrin-1 C-methyltransferase;S-adenosyl-L-methionine:precorrin-1 C-methyltransferase, encoded by WP_005335370.1 or WP_005335374.1.
- precorrin-2 + NAD+ → NADH + 2 H+ + sirohydrochlorin in the system. precorrin-2 dehydrogenase (EC 1.3.1.76), encoded by WP_005335370.1 or WP_005335374.1.
- Fe2+ + sirohydrochlorin → 2 H+ + siroheme in the system. sirohydrochlorin ferrochelatase (EC 4.99.1.4), encoded by WP_005335370.1 or WP_005335374.1.

Genes: WP_005335370.1, WP_005335374.1